A KEGG organism pathway
Organism: Sideroxyarcus emersonii (Prokaryotes > Bacteria > Betaproteobacteria > Sideroxyarcus) (part 1 of 6)
Genes are placed on KEGG's reference pathway by orthology. The organism may not use every step.

Reaction sequence 1
1) Acetyl-[acyl-carrier protein] + Malonyl-[acyl-carrier protein] <=> Acetoacetyl-[acp]. Acetyl-[acyl-carrier protein] + Malonyl-[acyl-carrier protein] <=> Acetoacetyl-[acp] + CO2 + Acyl-carrier protein (R04355, EC 2.3.1.179, 2.3.1.41). Catalysed by 3-oxoacyl-[acyl-carrier-protein] synthase I: MIZ01_0257, MIZ01_0263; 3-oxoacyl-[acyl-carrier-protein] synthase II: MIZ01_1377.
2) Acetoacetyl-[acp] <=> (3R)-3-Hydroxybutanoyl-[acyl-carrier protein]. (3R)-3-Hydroxybutanoyl-[acyl-carrier protein] + NADP+ <=> Acetoacetyl-[acp] + NADPH + H+ (R04533, EC 1.1.1.100). Catalysed by 3-oxoacyl-[acyl-carrier protein] reductase: MIZ01_0260, MIZ01_1375.
3) (3R)-3-Hydroxybutanoyl-[acyl-carrier protein] <=> But-2-enoyl-[acyl-carrier protein]. (3R)-3-Hydroxybutanoyl-[acyl-carrier protein] <=> But-2-enoyl-[acyl-carrier protein] + H2O (R04428, EC 4.2.1.59). Catalysed by 3-hydroxyacyl-[acyl-carrier-protein] dehydratase: MIZ01_1432.
4) But-2-enoyl-[acyl-carrier protein] <=> Butyryl-[acp]. Butyryl-[acp] + NAD+ <=> But-2-enoyl-[acyl-carrier protein] + NADH + H+ (R04429, EC 1.3.1.9). Catalysed by enoyl-[acyl-carrier protein] reductase I: MIZ01_1564. Alternatively: Butyryl-[acp] + NADP+ <=> But-2-enoyl-[acyl-carrier protein] + NADPH + H+ (R04430, EC 1.3.1.10). Catalysed by enoyl-[acyl-carrier protein] reductase I: MIZ01_1564.
5) Butyryl-[acp] + Malonyl-[acyl-carrier protein] <=> 3-Oxohexanoyl-[acp]. Butyryl-[acp] + Malonyl-[acyl-carrier protein] <=> 3-Oxohexanoyl-[acp] + CO2 + Acyl-carrier protein (R04952, EC 2.3.1.179, 2.3.1.41). Catalysed by 3-oxoacyl-[acyl-carrier-protein] synthase I: MIZ01_0257, MIZ01_0263; 3-oxoacyl-[acyl-carrier-protein] synthase II: MIZ01_1377.
6) 3-Oxohexanoyl-[acp] <=> (3R)-3-Hydroxyhexanoyl-[acyl-carrier protein]. (3R)-3-Hydroxyhexanoyl-[acyl-carrier protein] + NADP+ <=> 3-Oxohexanoyl-[acp] + NADPH + H+ (R04953, EC 1.1.1.100). Catalysed by 3-oxoacyl-[acyl-carrier protein] reductase: MIZ01_0260, MIZ01_1375.
7) (3R)-3-Hydroxyhexanoyl-[acyl-carrier protein] <=> trans-Hex-2-enoyl-[acp]. (3R)-3-Hydroxyhexanoyl-[acyl-carrier protein] <=> trans-Hex-2-enoyl-[acp] + H2O (R04954, EC 4.2.1.59). Catalysed by 3-hydroxyacyl-[acyl-carrier-protein] dehydratase: MIZ01_1432.
8) trans-Hex-2-enoyl-[acp] <=> Hexanoyl-[acp]. Hexanoyl-[acp] + NAD+ <=> trans-Hex-2-enoyl-[acp] + NADH + H+ (R04955, EC 1.3.1.9). Catalysed by enoyl-[acyl-carrier protein] reductase I: MIZ01_1564. Alternatively: Hexanoyl-[acp] + NADP+ <=> trans-Hex-2-enoyl-[acp] + NADPH + H+ (R04956, EC 1.3.1.10). Catalysed by enoyl-[acyl-carrier protein] reductase I: MIZ01_1564.
9) Hexanoyl-[acp] + Malonyl-[acyl-carrier protein] <=> 3-Oxooctanoyl-[acp]. Hexanoyl-[acp] + Malonyl-[acyl-carrier protein] <=> 3-Oxooctanoyl-[acp] + CO2 + Acyl-carrier protein (R04957, EC 2.3.1.179, 2.3.1.41). Catalysed by 3-oxoacyl-[acyl-carrier-protein] synthase I: MIZ01_0257, MIZ01_0263; 3-oxoacyl-[acyl-carrier-protein] synthase II: MIZ01_1377.
10) 3-Oxooctanoyl-[acp] <=> (3R)-3-Hydroxyoctanoyl-[acyl-carrier protein]. (3R)-3-Hydroxyoctanoyl-[acyl-carrier protein] + NADP+ <=> 3-Oxooctanoyl-[acp] + NADPH + H+ (R04536, EC 1.1.1.100). Catalysed by 3-oxoacyl-[acyl-carrier protein] reductase: MIZ01_0260, MIZ01_1375.
11) (3R)-3-Hydroxyoctanoyl-[acyl-carrier protein] <=> trans-Oct-2-enoyl-[acp]. (3R)-3-Hydroxyoctanoyl-[acyl-carrier protein] <=> trans-Oct-2-enoyl-[acp] + H2O (R04537, EC 4.2.1.59). Catalysed by 3-hydroxyacyl-[acyl-carrier-protein] dehydratase: MIZ01_1432.
12) trans-Oct-2-enoyl-[acp] <=> Octanoyl-[acp]. Octanoyl-[acp] + NAD+ <=> trans-Oct-2-enoyl-[acp] + NADH + H+ (R04958, EC 1.3.1.9). Catalysed by enoyl-[acyl-carrier protein] reductase I: MIZ01_1564. Alternatively: Octanoyl-[acp] + NADP+ <=> trans-Oct-2-enoyl-[acp] + NADPH + H+ (R04959, EC 1.3.1.10). Catalysed by enoyl-[acyl-carrier protein] reductase I: MIZ01_1564.
13) Octanoyl-[acp] + Malonyl-[acyl-carrier protein] <=> 3-Oxodecanoyl-[acp]. Octanoyl-[acp] + Malonyl-[acyl-carrier protein] <=> 3-Oxodecanoyl-[acp] + CO2 + Acyl-carrier protein (R04960, EC 2.3.1.179, 2.3.1.41). Catalysed by 3-oxoacyl-[acyl-carrier-protein] synthase I: MIZ01_0257, MIZ01_0263; 3-oxoacyl-[acyl-carrier-protein] synthase II: MIZ01_1377.
14) 3-Oxodecanoyl-[acp] <=> (3R)-3-Hydroxydecanoyl-[acyl-carrier protein]. (3R)-3-Hydroxydecanoyl-[acyl-carrier protein] + NADP+ <=> 3-Oxodecanoyl-[acp] + NADPH (R04534, EC 1.1.1.100). Catalysed by 3-oxoacyl-[acyl-carrier protein] reductase: MIZ01_0260, MIZ01_1375.
15) (3R)-3-Hydroxydecanoyl-[acyl-carrier protein] <=> trans-Dec-2-enoyl-[acp]. (3R)-3-Hydroxydecanoyl-[acyl-carrier protein] <=> trans-Dec-2-enoyl-[acp] + H2O (R04535, EC 4.2.1.59). Catalysed by 3-hydroxyacyl-[acyl-carrier-protein] dehydratase: MIZ01_1432.
16) trans-Dec-2-enoyl-[acp] <=> Decanoyl-[acp]. Decanoyl-[acp] + NAD+ <=> trans-Dec-2-enoyl-[acp] + NADH + H+ (R04961, EC 1.3.1.9). Catalysed by enoyl-[acyl-carrier protein] reductase I: MIZ01_1564. Alternatively: Decanoyl-[acp] + NADP+ <=> trans-Dec-2-enoyl-[acp] + NADPH + H+ (R04962, EC 1.3.1.10). Catalysed by enoyl-[acyl-carrier protein] reductase I: MIZ01_1564.
17) Decanoyl-[acp] + Malonyl-[acyl-carrier protein] <=> 3-Oxododecanoyl-[acp]. Decanoyl-[acp] + Malonyl-[acyl-carrier protein] <=> 3-Oxododecanoyl-[acp] + CO2 + Acyl-carrier protein (R04963, EC 2.3.1.179, 2.3.1.41). Catalysed by 3-oxoacyl-[acyl-carrier-protein] synthase I: MIZ01_0257, MIZ01_0263; 3-oxoacyl-[acyl-carrier-protein] synthase II: MIZ01_1377.
18) 3-Oxododecanoyl-[acp] <=> (3R)-3-Hydroxydodecanoyl-[acyl-carrier protein]. (3R)-3-Hydroxydodecanoyl-[acyl-carrier protein] + NADP+ <=> 3-Oxododecanoyl-[acp] + NADPH + H+ (R04964, EC 1.1.1.100). Catalysed by 3-oxoacyl-[acyl-carrier protein] reductase: MIZ01_0260, MIZ01_1375.
19) (3R)-3-Hydroxydodecanoyl-[acyl-carrier protein] <=> trans-Dodec-2-enoyl-[acp]. (3R)-3-Hydroxydodecanoyl-[acyl-carrier protein] <=> trans-Dodec-2-enoyl-[acp] + H2O (R04965, EC 4.2.1.59). Catalysed by 3-hydroxyacyl-[acyl-carrier-protein] dehydratase: MIZ01_1432.
20) trans-Dodec-2-enoyl-[acp] <=> Dodecanoyl-[acyl-carrier protein]. Dodecanoyl-[acyl-carrier protein] + NAD+ <=> trans-Dodec-2-enoyl-[acp] + NADH + H+ (R04724, EC 1.3.1.9). Catalysed by enoyl-[acyl-carrier protein] reductase I: MIZ01_1564. Alternatively: Dodecanoyl-[acyl-carrier protein] + NADP+ <=> trans-Dodec-2-enoyl-[acp] + NADPH + H+ (R04725, EC 1.3.1.10). Catalysed by enoyl-[acyl-carrier protein] reductase I: MIZ01_1564.
21) Dodecanoyl-[acyl-carrier protein] + Malonyl-[acyl-carrier protein] <=> 3-Oxotetradecanoyl-[acp]. Dodecanoyl-[acyl-carrier protein] + Malonyl-[acyl-carrier protein] <=> 3-Oxotetradecanoyl-[acp] + CO2 + Acyl-carrier protein (R04726, EC 2.3.1.179, 2.3.1.41). Catalysed by 3-oxoacyl-[acyl-carrier-protein] synthase I: MIZ01_0257, MIZ01_0263; 3-oxoacyl-[acyl-carrier-protein] synthase II: MIZ01_1377.
22) 3-Oxotetradecanoyl-[acp] <=> (3R)-3-Hydroxytetradecanoyl-[acyl-carrier protein]. (3R)-3-Hydroxytetradecanoyl-[acyl-carrier protein] + NADP+ <=> 3-Oxotetradecanoyl-[acp] + NADPH + H+ (R04566, EC 1.1.1.100). Catalysed by 3-oxoacyl-[acyl-carrier protein] reductase: MIZ01_0260, MIZ01_1375.
23) (3R)-3-Hydroxytetradecanoyl-[acyl-carrier protein] <=> trans-Tetradec-2-enoyl-[acp]. (3R)-3-Hydroxytetradecanoyl-[acyl-carrier protein] <=> trans-Tetradec-2-enoyl-[acp] + H2O (R04568, EC 4.2.1.59). Catalysed by 3-hydroxyacyl-[acyl-carrier-protein] dehydratase: MIZ01_1432.
24) trans-Tetradec-2-enoyl-[acp] <=> Tetradecanoyl-[acp]. Tetradecanoyl-[acp] + NAD+ <=> trans-Tetradec-2-enoyl-[acp] + NADH + H+ (R04966, EC 1.3.1.9). Catalysed by enoyl-[acyl-carrier protein] reductase I: MIZ01_1564. Alternatively: Tetradecanoyl-[acp] + NADP+ <=> trans-Tetradec-2-enoyl-[acp] + NADPH + H+ (R04967, EC 1.3.1.10). Catalysed by enoyl-[acyl-carrier protein] reductase I: MIZ01_1564.
25) Tetradecanoyl-[acp] + Malonyl-[acyl-carrier protein] <=> 3-Oxohexadecanoyl-[acp]. Tetradecanoyl-[acp] + Malonyl-[acyl-carrier protein] <=> 3-Oxohexadecanoyl-[acp] + CO2 + Acyl-carrier protein (R04968, EC 2.3.1.179, 2.3.1.41). Catalysed by 3-oxoacyl-[acyl-carrier-protein] synthase I: MIZ01_0257, MIZ01_0263; 3-oxoacyl-[acyl-carrier-protein] synthase II: MIZ01_1377.
26) 3-Oxohexadecanoyl-[acp] <=> (3R)-3-Hydroxypalmitoyl-[acyl-carrier protein]. (3R)-3-Hydroxypalmitoyl-[acyl-carrier protein] + NADP+ <=> 3-Oxohexadecanoyl-[acp] + NADPH + H+ (R04543, EC 1.1.1.100). Catalysed by 3-oxoacyl-[acyl-carrier protein] reductase: MIZ01_0260, MIZ01_1375.
27) (3R)-3-Hydroxypalmitoyl-[acyl-carrier protein] <=> trans-Hexadec-2-enoyl-[acp]. (3R)-3-Hydroxypalmitoyl-[acyl-carrier protein] <=> trans-Hexadec-2-enoyl-[acp] + H2O (R04544, EC 4.2.1.59). Catalysed by 3-hydroxyacyl-[acyl-carrier-protein] dehydratase: MIZ01_1432.
28) trans-Hexadec-2-enoyl-[acp] <=> Hexadecanoyl-[acp]. Hexadecanoyl-[acp] + NAD+ <=> trans-Hexadec-2-enoyl-[acp] + NADH + H+ (R04969, EC 1.3.1.9). Catalysed by enoyl-[acyl-carrier protein] reductase I: MIZ01_1564. Alternatively: Hexadecanoyl-[acp] + NADP+ <=> trans-Hexadec-2-enoyl-[acp] + NADPH + H+ (R04970, EC 1.3.1.10). Catalysed by enoyl-[acyl-carrier protein] reductase I: MIZ01_1564.

Reaction sequence 2
1) Acetyl-CoA + Oxaloacetate <=> Citrate. Citrate + CoA <=> Acetyl-CoA + H2O + Oxaloacetate (R00351, EC 2.3.3.1, 2.3.3.5). Catalysed by citrate synthase: MIZ01_1609; 2-methylcitrate synthase: MIZ01_1766.
2) Citrate <=> Isocitrate. Citrate <=> cis-Aconitate + H2O (R01325, EC 4.2.1.3). Catalysed by aconitate hydratase: MIZ01_1668. Then: Isocitrate <=> cis-Aconitate + H2O (R01900, EC 4.2.1.3). Catalysed by aconitate hydratase: MIZ01_1668. Alternatively: Citrate <=> Isocitrate (R01324, EC 4.2.1.3). Catalysed by aconitate hydratase: MIZ01_1668.
3) Isocitrate <=> 2-Oxoglutarate. Isocitrate + NADP+ <=> Oxalosuccinate + NADPH + H+ (R01899, EC 1.1.1.42). Catalysed by isocitrate dehydrogenase: MIZ01_0908. Then: Oxalosuccinate <=> 2-Oxoglutarate + CO2 (R00268, EC 1.1.1.42). Catalysed by isocitrate dehydrogenase: MIZ01_0908. Alternatively: Isocitrate + NADP+ <=> 2-Oxoglutarate + CO2 + NADPH + H+ (R00267, EC 1.1.1.42). Catalysed by isocitrate dehydrogenase: MIZ01_0908.
4) 2-Oxoglutarate + Enzyme N6-(lipoyl)lysine => [Dihydrolipoyllysine-residue succinyltransferase] S-succinyldihydrolipoyllysine. 2-Oxoglutarate + Thiamin diphosphate <=> 3-Carboxy-1-hydroxypropyl-ThPP + CO2 (R00621, EC 1.2.4.2). Catalysed by 2-oxoglutarate dehydrogenase E1 component: MIZ01_1608. Then: 3-Carboxy-1-hydroxypropyl-ThPP + Enzyme N6-(lipoyl)lysine <=> [Dihydrolipoyllysine-residue succinyltransferase] S-succinyldihydrolipoyllysine + Thiamin diphosphate (R03316, EC 1.2.4.2). Catalysed by 2-oxoglutarate dehydrogenase E1 component: MIZ01_1608. Alternatively: 2-Oxoglutarate + Enzyme N6-(lipoyl)lysine <=> [Dihydrolipoyllysine-residue succinyltransferase] S-succinyldihydrolipoyllysine + CO2 (R01700, EC 1.2.4.2). Catalysed by 2-oxoglutarate dehydrogenase E1 component: MIZ01_1608.
5) [Dihydrolipoyllysine-residue succinyltransferase] S-succinyldihydrolipoyllysine => Succinyl-CoA + Enzyme N6-(dihydrolipoyl)lysine. Succinyl-CoA + Enzyme N6-(dihydrolipoyl)lysine <=> CoA + [Dihydrolipoyllysine-residue succinyltransferase] S-succinyldihydrolipoyllysine (R02570, EC 2.3.1.61). Catalysed by 2-oxoglutarate dehydrogenase E2 component (dihydrolipoamide succinyltransferase): MIZ01_1607.
6) Enzyme N6-(dihydrolipoyl)lysine <=> Enzyme N6-(lipoyl)lysine. Enzyme N6-(dihydrolipoyl)lysine + NAD+ <=> Enzyme N6-(lipoyl)lysine + NADH + H+ (R07618, EC 1.8.1.4). Catalysed by dihydrolipoyl dehydrogenase: MIZ01_2234.
7) Succinyl-CoA <=> Succinate. ATP + Succinate + CoA <=> ADP + Orthophosphate + Succinyl-CoA (R00405, EC 6.2.1.5). Catalysed by succinyl-CoA synthetase alpha subunit: MIZ01_0416; succinyl-CoA synthetase beta subunit: MIZ01_0415.
8) Succinate <=> Fumarate. Quinone + Succinate <=> Hydroquinone + Fumarate (R02164, EC 1.3.5.1). Catalysed by succinate dehydrogenase flavoprotein subunit: MIZ01_1612; succinate dehydrogenase iron-sulfur subunit: MIZ01_1611; succinate dehydrogenase cytochrome b subunit: MIZ01_1614; succinate dehydrogenase membrane anchor subunit: MIZ01_1613.
9) Fumarate <=> (S)-Malate. (S)-Malate <=> Fumarate + H2O (R01082, EC 4.2.1.2). Catalysed by fumarate hydratase, class I: MIZ01_1714.
10) (S)-Malate <=> Oxaloacetate. (S)-Malate + NAD+ <=> Oxaloacetate + NADH + H+ (R00342, EC 1.1.1.37). Catalysed by malate dehydrogenase: MIZ01_1615. Alternatively: (S)-Malate + Quinone <=> Oxaloacetate + Hydroquinone (R00361, EC 1.1.5.4). Catalysed by malate dehydrogenase (quinone): MIZ01_0344.

Reaction sequence 3 (genes listed for only part of it)
1) CO2 + D-Ribulose 1,5-bisphosphate <=> 3-Phospho-D-glycerate. D-Ribulose 1,5-bisphosphate + CO2 + H2O <=> 2 3-Phospho-D-glycerate (R00024, EC 4.1.1.39). Catalysed by ribulose-bisphosphate carboxylase large chain: MIZ01_0020, MIZ01_0472; ribulose-bisphosphate carboxylase small chain: MIZ01_0473.
2) 3-Phospho-D-glycerate <=> 3-Phospho-D-glyceroyl phosphate. ATP + 3-Phospho-D-glycerate <=> ADP + 3-Phospho-D-glyceroyl phosphate (R01512, EC 2.7.2.3). Catalysed by phosphoglycerate kinase: MIZ01_0016.
3) 3-Phospho-D-glyceroyl phosphate <=> D-Glyceraldehyde 3-phosphate. D-Glyceraldehyde 3-phosphate + Orthophosphate + NAD+ <=> 3-Phospho-D-glyceroyl phosphate + NADH + H+ (R01061, EC 1.2.1.12). Catalysed by glyceraldehyde 3-phosphate dehydrogenase (phosphorylating): MIZ01_0015.
4) D-Glyceraldehyde 3-phosphate <=> Glycerone phosphate (R01015, EC 5.3.1.1). Catalysed by triosephosphate isomerase (TIM): MIZ01_0998.
5) D-Glyceraldehyde 3-phosphate + Glycerone phosphate <=> D-Fructose 1,6-bisphosphate. D-Fructose 1,6-bisphosphate <=> Glycerone phosphate + D-Glyceraldehyde 3-phosphate (R01068, EC 4.1.2.13). Catalysed by fructose-bisphosphate aldolase, class II: MIZ01_0018, MIZ01_0479; fructose-bisphosphate aldolase, class I: MIZ01_1254.
6) D-Fructose 1,6-bisphosphate <=> D-Fructose 6-phosphate. D-Fructose 1,6-bisphosphate + H2O <=> D-Fructose 6-phosphate + Orthophosphate (R00762, EC 3.1.3.11). Catalysed by fructose-1,6-bisphosphatase I: MIZ01_0023.
7) D-Fructose 6-phosphate + D-Glyceraldehyde 3-phosphate <=> D-Erythrose 4-phosphate + D-Xylulose 5-phosphate (R01067, EC 2.2.1.1). Catalysed by transketolase: MIZ01_0014.
8) D-Erythrose 4-phosphate + Glycerone phosphate <=> Sedoheptulose 1,7-bisphosphate. Sedoheptulose 1,7-bisphosphate <=> Glycerone phosphate + D-Erythrose 4-phosphate (R01829, EC 4.1.2.13). Catalysed by fructose-bisphosphate aldolase, class II: MIZ01_0018, MIZ01_0479; fructose-bisphosphate aldolase, class I: MIZ01_1254.
9) From the product of step 7: D-Erythrose 4-phosphate + D-Fructose 6-phosphate <=> Sedoheptulose 7-phosphate + D-Glyceraldehyde 3-phosphate. Sedoheptulose 7-phosphate + D-Glyceraldehyde 3-phosphate <=> D-Erythrose 4-phosphate + D-Fructose 6-phosphate (R08575, EC 2.2.1.2). Catalysed by transaldolase: MIZ01_1772.
10) From the product of step 8: Sedoheptulose 1,7-bisphosphate <=> Sedoheptulose 7-phosphate. Reaction R01845. No gene is listed for this step.
11) Sedoheptulose 7-phosphate + D-Glyceraldehyde 3-phosphate <=> D-Ribose 5-phosphate + D-Xylulose 5-phosphate (R01641, EC 2.2.1.1). Catalysed by transketolase: MIZ01_0014.
12) D-Ribose 5-phosphate <=> D-Ribulose 5-phosphate (R01056, EC 5.3.1.6). Catalysed by ribose 5-phosphate isomerase A: MIZ01_2501.
13) From the product of step 11: D-Xylulose 5-phosphate <=> D-Ribulose 5-phosphate. D-Ribulose 5-phosphate <=> D-Xylulose 5-phosphate (R01529, EC 5.1.3.1). Catalysed by ribulose-phosphate 3-epimerase: MIZ01_0179.
14) D-Ribulose 5-phosphate <=> D-Ribulose 1,5-bisphosphate. ATP + D-Ribulose 5-phosphate <=> ADP + D-Ribulose 1,5-bisphosphate (R01523, EC 2.7.1.19). Catalysed by phosphoribulokinase: MIZ01_2579.

Reaction sequence 4 (genes listed for only part of it)
1) GTP <=> Formamidopyrimidine nucleoside triphosphate. GTP + H2O <=> Formamidopyrimidine nucleoside triphosphate (R00428, EC 3.5.4.16). Catalysed by GTP cyclohydrolase IB: MIZ01_0642.
2) Formamidopyrimidine nucleoside triphosphate <=> 2,5-Diaminopyrimidine nucleoside triphosphate. Formamidopyrimidine nucleoside triphosphate + H2O <=> 2,5-Diaminopyrimidine nucleoside triphosphate + Formate (R05046, EC 3.5.4.16). Catalysed by GTP cyclohydrolase IB: MIZ01_0642.
3) 2,5-Diaminopyrimidine nucleoside triphosphate <=> 2,5-Diamino-6-(5'-triphosphoryl-3',4'-trihydroxy-2'-oxopentyl)-amino-4-oxopyrimidine (R05048, EC 3.5.4.16). Catalysed by GTP cyclohydrolase IB: MIZ01_0642.
4) 2,5-Diamino-6-(5'-triphosphoryl-3',4'-trihydroxy-2'-oxopentyl)-amino-4-oxopyrimidine <=> 7,8-Dihydroneopterin 3'-triphosphate. 7,8-Dihydroneopterin 3'-triphosphate + H2O <=> 2,5-Diamino-6-(5'-triphosphoryl-3',4'-trihydroxy-2'-oxopentyl)-amino-4-oxopyrimidine (R04639, EC 3.5.4.16). Catalysed by GTP cyclohydrolase IB: MIZ01_0642.
5) 7,8-Dihydroneopterin 3'-triphosphate <=> Dihydroneopterin phosphate. 7,8-Dihydroneopterin 3'-triphosphate + H2O <=> Dihydroneopterin phosphate + Diphosphate (R04638, EC 3.6.1.67). Catalysed by dihydroneopterin triphosphate diphosphatase: MIZ01_0917.
6) Dihydroneopterin phosphate <=> 7,8-Dihydroneopterin. Reaction R04621. No gene is listed for this step.
7) 7,8-Dihydroneopterin <=> 6-(Hydroxymethyl)-7,8-dihydropterin. 7,8-Dihydroneopterin <=> Glycolaldehyde + 6-(Hydroxymethyl)-7,8-dihydropterin (R03504, EC 4.1.2.25). Catalysed by 7,8-dihydroneopterin aldolase/epimerase/oxygenase: MIZ01_0249.
8) 6-(Hydroxymethyl)-7,8-dihydropterin <=> 6-Hydroxymethyl-7,8-dihydropterin diphosphate. ATP + 6-(Hydroxymethyl)-7,8-dihydropterin <=> AMP + 6-Hydroxymethyl-7,8-dihydropterin diphosphate (R03503, EC 2.7.6.3). Catalysed by 2-amino-4-hydroxy-6-hydroxymethyldihydropteridine diphosphokinase: MIZ01_0887.
9) From the product of step 7: 6-(Hydroxymethyl)-7,8-dihydropterin <=> Dihydropteroate. 6-(Hydroxymethyl)-7,8-dihydropterin + 4-Aminobenzoate <=> Dihydropteroate + H2O (R03066, EC 2.5.1.15). Catalysed by dihydropteroate synthase: MIZ01_0992.
10) From the product of step 8: 6-Hydroxymethyl-7,8-dihydropterin diphosphate <=> Dihydropteroate. 6-Hydroxymethyl-7,8-dihydropterin diphosphate + 4-Aminobenzoate <=> Diphosphate + Dihydropteroate (R03067, EC 2.5.1.15). Catalysed by dihydropteroate synthase: MIZ01_0992.
11) Dihydropteroate <=> Dihydrofolate. ATP + Dihydropteroate + L-Glutamate <=> ADP + Orthophosphate + Dihydrofolate (R02237, EC 6.3.2.12, 6.3.2.17). Catalysed by dihydrofolate synthase / folylpolyglutamate synthase: MIZ01_1866.
12) Dihydrofolate <=> Tetrahydrofolate. Tetrahydrofolate + NAD+ <=> Dihydrofolate + NADH + H+ (R00936, EC 1.5.1.3). Catalysed by dihydrofolate reductase: MIZ01_2249. Alternatively: Tetrahydrofolate + NADP+ <=> Dihydrofolate + NADPH + H+ (R00939, EC 1.5.1.3). Catalysed by dihydrofolate reductase: MIZ01_2249.

Reaction sequence 5
1) beta-D-Glucose 6-phosphate <=> D-Glucono-1,5-lactone 6-phosphate. beta-D-Glucose 6-phosphate + NADP+ <=> D-Glucono-1,5-lactone 6-phosphate + NADPH + H+ (R02736, EC 1.1.1.363, 1.1.1.49). Catalysed by glucose-6-phosphate 1-dehydrogenase: MIZ01_1775. Alternatively: beta-D-Glucose 6-phosphate + NAD+ <=> D-Glucono-1,5-lactone 6-phosphate + NADH + H+ (R10907, EC 1.1.1.363). Catalysed by glucose-6-phosphate 1-dehydrogenase: MIZ01_1775.
2) D-Glucono-1,5-lactone 6-phosphate <=> 6-Phospho-D-gluconate. D-Glucono-1,5-lactone 6-phosphate + H2O <=> 6-Phospho-D-gluconate (R02035, EC 3.1.1.31). Catalysed by 6-phosphogluconolactonase: MIZ01_1774.
3) 6-Phospho-D-gluconate <=> D-Ribulose 5-phosphate. 6-Phospho-D-gluconate + NADP+ <=> D-Ribulose 5-phosphate + CO2 + NADPH + H+ (R01528, EC 1.1.1.44). Catalysed by 6-phosphogluconate dehydrogenase: MIZ01_1773. Alternatively: 6-Phospho-D-gluconate + NAD+ <=> D-Ribulose 5-phosphate + CO2 + NADH + H+ (R10221, EC 1.1.1.343). Catalysed by 6-phosphogluconate dehydrogenase: MIZ01_1773.
4) D-Ribulose 5-phosphate <=> D-Xylulose 5-phosphate. Reaction R01529 (MIZ01_0179), as in step 13 of reaction sequence 3.
5) From the product of step 3: D-Ribulose 5-phosphate <=> D-Ribose 5-phosphate. Reaction R01056 (MIZ01_2501), as in step 12 of reaction sequence 3.
6) D-Ribose 5-phosphate + D-Xylulose 5-phosphate <=> Sedoheptulose 7-phosphate + D-Glyceraldehyde 3-phosphate. Reaction R01641 (MIZ01_0014), as in step 11 of reaction sequence 3.
7) Sedoheptulose 7-phosphate + D-Glyceraldehyde 3-phosphate <=> D-Erythrose 4-phosphate + D-Fructose 6-phosphate. Reaction R08575 (MIZ01_1772), as in step 9 of reaction sequence 3.
8) D-Erythrose 4-phosphate + D-Xylulose 5-phosphate <=> D-Fructose 6-phosphate + D-Glyceraldehyde 3-phosphate. Reaction R01067 (MIZ01_0014), as in step 7 of reaction sequence 3.
9) D-Fructose 6-phosphate <=> alpha-D-Glucose 6-phosphate. alpha-D-Glucose 6-phosphate <=> D-Fructose 6-phosphate (R13199, EC 5.3.1.9). Catalysed by glucose-6-phosphate isomerase: MIZ01_1578.
10) alpha-D-Glucose 6-phosphate <=> beta-D-Glucose 6-phosphate (R02739, EC 5.1.3.15, 5.3.1.9). Catalysed by glucose-6-phosphate 1-epimerase: MIZ01_1828; glucose-6-phosphate isomerase: MIZ01_1578.

Reaction sequence 6
1) Pyruvate <=> (S)-2-Acetolactate. (S)-2-Acetolactate + CO2 <=> 2 Pyruvate (R00226, EC 2.2.1.6). Catalysed by acetolactate synthase I/II/III large subunit: MIZ01_0508, MIZ01_2142; acetolactate synthase I/III small subunit: MIZ01_2141.
2) (S)-2-Acetolactate <=> 3-Hydroxy-3-methyl-2-oxobutanoic acid (R05071, EC 1.1.1.86). Catalysed by ketol-acid reductoisomerase: MIZ01_2140.
3) 3-Hydroxy-3-methyl-2-oxobutanoic acid => (R)-2,3-Dihydroxy-3-methylbutanoate. (R)-2,3-Dihydroxy-3-methylbutanoate + NADP+ <=> 3-Hydroxy-3-methyl-2-oxobutanoic acid + NADPH + H+ (R04440, EC 1.1.1.86). Catalysed by ketol-acid reductoisomerase: MIZ01_2140.
Alternative to steps 2-3: (S)-2-Acetolactate => (R)-2,3-Dihydroxy-3-methylbutanoate. (R)-2,3-Dihydroxy-3-methylbutanoate + NADP+ <=> (S)-2-Acetolactate + NADPH + H+ (R04439, EC 1.1.1.86). Catalysed by ketol-acid reductoisomerase: MIZ01_2140.
4) (R)-2,3-Dihydroxy-3-methylbutanoate <=> 3-Methyl-2-oxobutanoic acid. (R)-2,3-Dihydroxy-3-methylbutanoate <=> 3-Methyl-2-oxobutanoic acid + H2O (R04441, EC 4.2.1.9). Catalysed by dihydroxy-acid dehydratase: MIZ01_2464.
5) 3-Methyl-2-oxobutanoic acid <=> L-Valine. L-Valine + 2-Oxoglutarate <=> 3-Methyl-2-oxobutanoic acid + L-Glutamate (R01214, EC 2.6.1.42). Catalysed by branched-chain amino acid aminotransferase: MIZ01_1852.
6) New starting compound: 2-Oxobutanoate <=> (S)-2-Aceto-2-hydroxybutanoate. Pyruvate + 2-Oxobutanoate <=> (S)-2-Aceto-2-hydroxybutanoate + CO2 (R08648, EC 2.2.1.6). Catalysed by acetolactate synthase I/II/III large subunit: MIZ01_0508, MIZ01_2142; acetolactate synthase I/III small subunit: MIZ01_2141.
7) (S)-2-Aceto-2-hydroxybutanoate <=> (R)-3-Hydroxy-3-methyl-2-oxopentanoate (R05069, EC 1.1.1.86). Catalysed by ketol-acid reductoisomerase: MIZ01_2140.
8) (R)-3-Hydroxy-3-methyl-2-oxopentanoate => (R)-2,3-Dihydroxy-3-methylpentanoate. (R)-2,3-Dihydroxy-3-methylpentanoate + NADP+ <=> (R)-3-Hydroxy-3-methyl-2-oxopentanoate + NADPH + H+ (R05068, EC 1.1.1.86). Catalysed by ketol-acid reductoisomerase: MIZ01_2140.
9) (R)-2,3-Dihydroxy-3-methylpentanoate <=> (S)-3-Methyl-2-oxopentanoic acid. (R)-2,3-Dihydroxy-3-methylpentanoate <=> (S)-3-Methyl-2-oxopentanoic acid + H2O (R05070, EC 4.2.1.9). Catalysed by dihydroxy-acid dehydratase: MIZ01_2464.
10) (S)-3-Methyl-2-oxopentanoic acid <=> L-Isoleucine. L-Isoleucine + 2-Oxoglutarate <=> (S)-3-Methyl-2-oxopentanoic acid + L-Glutamate (R02199, EC 2.6.1.42). Catalysed by branched-chain amino acid aminotransferase: MIZ01_1852.

Reaction sequence 7
1) L-Glutamate <=> L-Glutamyl-tRNA(Glu). tRNA(Glu) + L-Glutamate + ATP <=> L-Glutamyl-tRNA(Glu) + Diphosphate + AMP (R05578, EC 6.1.1.17). Catalysed by glutamyl-tRNA synthetase: MIZ01_1386.
2) L-Glutamyl-tRNA(Glu) <=> (S)-4-Amino-5-oxopentanoate. L-Glutamyl-tRNA(Glu) + NADPH + H+ <=> (S)-4-Amino-5-oxopentanoate + tRNA(Glu) + NADP+ (R04109, EC 1.2.1.70). Catalysed by glutamyl-tRNA reductase: MIZ01_0155.
3) (S)-4-Amino-5-oxopentanoate <=> 5-Aminolevulinate. 5-Aminolevulinate <=> (S)-4-Amino-5-oxopentanoate (R02272, EC 5.4.3.8). Catalysed by glutamate-1-semialdehyde 2,1-aminomutase: MIZ01_0038.
4) 5-Aminolevulinate <=> Porphobilinogen. 2 5-Aminolevulinate <=> Porphobilinogen + 2 H2O (R00036, EC 4.2.1.24). Catalysed by porphobilinogen synthase: MIZ01_0036.
5) Porphobilinogen <=> Hydroxymethylbilane. 4 Porphobilinogen + H2O <=> Hydroxymethylbilane + 4 Ammonia (R00084, EC 2.5.1.61). Catalysed by hydroxymethylbilane synthase: MIZ01_0167.
6) Hydroxymethylbilane <=> Uroporphyrinogen III. Hydroxymethylbilane <=> Uroporphyrinogen III + H2O (R03165, EC 4.2.1.75). Catalysed by uroporphyrinogen-III synthase: MIZ01_0168.
7) Uroporphyrinogen III <=> Coproporphyrinogen III. Uroporphyrinogen III <=> Coproporphyrinogen III + 4 CO2 (R03197, EC 4.1.1.37). Catalysed by uroporphyrinogen decarboxylase: MIZ01_0095.
8) Coproporphyrinogen III <=> Protoporphyrinogen IX. Coproporphyrinogen III + Oxygen <=> Protoporphyrinogen IX + 2 CO2 + 2 H2O (R03220, EC 1.3.3.3). Catalysed by coproporphyrinogen III oxidase: MIZ01_0197. Alternatively: Coproporphyrinogen III + 2 S-Adenosyl-L-methionine <=> Protoporphyrinogen IX + 2 CO2 + 2 L-Methionine + 2 5'-Deoxyadenosine (R06895, EC 1.3.98.3). Catalysed by oxygen-independent coproporphyrinogen III oxidase: MIZ01_0322.
9) Protoporphyrinogen IX <=> Protoporphyrin. Protoporphyrinogen IX + 3 Acceptor <=> Protoporphyrin + 3 Reduced acceptor (R12605, EC 1.3.99.-). Catalysed by protoporphyrinogen IX oxidase: MIZ01_2555.
10) Protoporphyrin <=> Heme. Protoporphyrin + Fe2+ <=> Heme + 2 H+ (R00310, EC 4.98.1.1). Catalysed by protoporphyrin/coproporphyrin ferrochelatase: MIZ01_0977.

Reaction sequence 8
1) alpha-D-Glucose <=> alpha-D-Glucose 6-phosphate. ATP + alpha-D-Glucose <=> ADP + alpha-D-Glucose 6-phosphate (R01786, EC 2.7.1.2). Catalysed by glucokinase: MIZ01_0923.
2) alpha-D-Glucose 6-phosphate <=> D-Fructose 6-phosphate. Reaction R13199 (MIZ01_1578), as in step 9 of reaction sequence 5.
3) D-Fructose 6-phosphate <=> D-Fructose 1,6-bisphosphate. ATP + D-Fructose 6-phosphate <=> ADP + D-Fructose 1,6-bisphosphate (R00756, EC 2.7.1.11). Catalysed by ATP-dependent phosphofructokinase / diphosphate-dependent phosphofructokinase: MIZ01_1148.
4) D-Fructose 1,6-bisphosphate <=> Glycerone phosphate + D-Glyceraldehyde 3-phosphate. Reaction R01068 (MIZ01_0018, MIZ01_0479, MIZ01_1254), as in step 5 of reaction sequence 3.
5) Glycerone phosphate <=> D-Glyceraldehyde 3-phosphate. Reaction R01015 (MIZ01_0998), as in step 4 of reaction sequence 3.
6) D-Glyceraldehyde 3-phosphate <=> 3-Phospho-D-glyceroyl phosphate. Reaction R01061 (MIZ01_0015), as in step 3 of reaction sequence 3.
7) 3-Phospho-D-glyceroyl phosphate <=> 3-Phospho-D-glycerate. Reaction R01512 (MIZ01_0016), as in step 2 of reaction sequence 3.
8) 3-Phospho-D-glycerate <=> 2-Phospho-D-glycerate. 2-Phospho-D-glycerate <=> 3-Phospho-D-glycerate (R01518, EC 5.4.2.12). Catalysed by 2,3-bisphosphoglycerate-independent phosphoglycerate mutase: MIZ01_2391.
9) 2-Phospho-D-glycerate <=> Phosphoenolpyruvate. 2-Phospho-D-glycerate <=> Phosphoenolpyruvate + H2O (R00658, EC 4.2.1.11). Catalysed by enolase 1/2/3: MIZ01_1118.
10) Phosphoenolpyruvate <=> Pyruvate. ATP + Pyruvate <=> ADP + Phosphoenolpyruvate (R00200, EC 2.7.1.40). Catalysed by pyruvate kinase: MIZ01_0017.

Reaction sequence 9
1) L-Aspartate <=> 4-Phospho-L-aspartate. ATP + L-Aspartate <=> ADP + 4-Phospho-L-aspartate (R00480, EC 2.7.2.4). Catalysed by aspartate kinase: MIZ01_1304.
2) 4-Phospho-L-aspartate <=> L-Aspartate 4-semialdehyde. L-Aspartate 4-semialdehyde + Orthophosphate + NADP+ <=> 4-Phospho-L-aspartate + NADPH + H+ (R02291, EC 1.2.1.11). Catalysed by aspartate-semialdehyde dehydrogenase: MIZ01_1875.
3) L-Aspartate 4-semialdehyde <=> (2S,4S)-4-Hydroxy-2,3,4,5-tetrahydrodipicolinate. L-Aspartate 4-semialdehyde + Pyruvate <=> (2S,4S)-4-Hydroxy-2,3,4,5-tetrahydrodipicolinate + H2O (R10147, EC 4.3.3.7). Catalysed by 4-hydroxy-tetrahydrodipicolinate synthase: MIZ01_2037.
4) (2S,4S)-4-Hydroxy-2,3,4,5-tetrahydrodipicolinate <=> 2,3,4,5-Tetrahydrodipicolinate. 2,3,4,5-Tetrahydrodipicolinate + NAD+ + H2O <=> (2S,4S)-4-Hydroxy-2,3,4,5-tetrahydrodipicolinate + NADH + H+ (R04198, EC 1.17.1.8). Catalysed by 4-hydroxy-tetrahydrodipicolinate reductase: MIZ01_0982. Alternatively: 2,3,4,5-Tetrahydrodipicolinate + NADP+ + H2O <=> (2S,4S)-4-Hydroxy-2,3,4,5-tetrahydrodipicolinate + NADPH + H+ (R04199, EC 1.17.1.8). Catalysed by 4-hydroxy-tetrahydrodipicolinate reductase: MIZ01_0982.
5) 2,3,4,5-Tetrahydrodipicolinate <=> N-Succinyl-2-L-amino-6-oxoheptanedioate. Succinyl-CoA + 2,3,4,5-Tetrahydrodipicolinate + H2O <=> CoA + N-Succinyl-2-L-amino-6-oxoheptanedioate (R04365, EC 2.3.1.117). Catalysed by 2,3,4,5-tetrahydropyridine-2,6-dicarboxylate N-succinyltransferase: MIZ01_1246.
6) N-Succinyl-2-L-amino-6-oxoheptanedioate <=> N-Succinyl-LL-2,6-diaminoheptanedioate. N-Succinyl-LL-2,6-diaminoheptanedioate + 2-Oxoglutarate <=> N-Succinyl-2-L-amino-6-oxoheptanedioate + L-Glutamate (R04475, EC 2.6.1.17). Catalysed by acetylornithine/N-succinyldiaminopimelate aminotransferase: MIZ01_0957; N-succinyldiaminopimelate aminotransferase: MIZ01_1247.

The pathway described above: Metabolic pathways - Sideroxyarcus emersonii
KEGG pathway seme01100
Class: Pathway map
